felinine and 3-methyl-3-sulfanylbutan-1-ol biosynthesis in Nostoc punctiforme
Subsystem of Nostoc-punctiforme (paromita98/RECONSTRUCTION-OF-GENOME-SCALE-METABOLIC-MODEL), a genome-scale metabolic model of Nostoc punctiforme. It holds 8 reactions and 2 genes.

1. glutathione gamma-glutamylaminopeptidase (rxn00350_c0), EC 3.4.19.13
   H2O + GSH -> L-Glutamate + Cys-Gly  (cytosol)
   Genes: NC_010628_1_3293221_3294924
   KEGG R00494; MetaNetX MNXR100136

2. L-Cysteine hydrogen-sulfide-lyase (deaminating; pyruvate-forming) (rxn00566_c0), EC 4.4.1.1, 4.2.1.15
   H2O + L-Cysteine -> H+ + Pyruvate + NH3 + H2S  (cytosol)
   Genes: NC_010628_1_7942964_7941672
   KEGG R00782; MetaNetX MNXR96994

3. L-Cystine L-Cysteine-lyase (deaminating) (rxn01735_c0), EC 4.4.1.1, 4.2.1.15
   H2O + L-Cystine <-> Pyruvate + NH3 + Thiocysteine  (cytosol)
   Genes: NC_010628_1_7942964_7941672
   KEGG R02408; MetaNetX MNXR96943

4. Cystathionine L-homocysteine-lyase (deaminating) (rxn00950_c0), EC 4.4.1.13, 4.4.1.6, 4.4.1.8
   H2O + Cystathionine -> Pyruvate + NH3 + Homocysteine  (cytosol)

5. Selenocystathionine L-homocysteine-lyase (deaminating) (rxn03379_c0), EC 4.4.1.13, 4.4.1.6, 4.4.1.8
   H2O + Selenocystathionine -> Pyruvate + NH3 + Selenohomocysteine  (cytosol)
   KEGG R04941; MetaNetX MNXR104316

6. S-Alkyl-L-cysteine alkylthiol-lyase (deaminating) (rxn06282_c0), EC 4.4.1.13, 4.4.1.6, 4.4.1.8
   H2O + H+ + S-Alkyl-L-cysteine -> Pyruvate + NH3 + Alkyl thiol  (cytosol)
   KEGG R02953; MetaNetX MNXR107849

7. RS-CH2-CH(NH3+)COO- thiol-lyase (deaminating) (rxn06404_c0), EC 4.4.1.13, 4.4.1.6, 4.4.1.8
   H2O + H+ + S-Aryl-L-cysteine -> Pyruvate + NH3 + RSH  (cytosol)
   KEGG R03528; MetaNetX MNXR108231

8. L-cystathionine L-homocysteine-lyase (deaminating; pyruvate-forming) (rxn15166_c0), EC 4.4.1.13, 4.4.1.6, 4.4.1.8
   H2O + (2R)-2-azaniumyl-4-{[(2R)-2-azaniumyl-2-carboxylatoethyl]sulfanyl}butanoate -> Pyruvate + NH3 + Homocysteine  (cytosol)

Genes: NC_010628_1_3293221_3294924, NC_010628_1_7942964_7941672